One subsystem of AGORA2 Enterococcus faecium E1731, a genome-scale metabolic model of Enterococcus faecium E1731, version 2.01: 5 reactions and 5 genes.

reaction | equation | compartment | EC | gene rule | PMID
Hydroxymethylglutaryl CoA synthase | Coenzyme A + proton + Hydroxymethylglutaryl-CoA ⇌ Acetoacetyl-CoA + Acetyl-CoA + Water | cytosol | 2.3.3.10 | OK3_RS09575 | -
Mevalonate Kinase (ATP) Cytosol | ATP + (R)-mevalonate → (R)-5-phosphonatomevalonate(3-) + ADP + proton | cytosol | - | OK3_RS14235 | -
Phosphomevalonate Kinase, Cytosol | (R)-5-phosphonatomevalonate(3-) + ATP → (R)-5-Diphosphomevalonate + ADP | cytosol | - | OK3_RS14245 | -
Diphosphomevalonate Decarboxylase, Cytosol | (R)-5-Diphosphomevalonate + ATP → ADP + Carbon dioxide + Isopentenyl diphosphate + hydrogenphosphate | cytosol | - | OK3_RS14240 | -
Isopentenyl-Diphosphate D-Isomerase | Isopentenyl diphosphate ⇌ Dimethylallyl diphosphate | cytosol | 5.3.3.2 | OK3_RS14250 | -

Genes: OK3_RS14240, OK3_RS09575, OK3_RS14250, OK3_RS14235, OK3_RS14245

Subsystem: Squalene and cholesterol synthesis